One subsystem of 470565.129 (emmamglass/ProbioticsAndWomensHealth), a genome-scale metabolic model of Prevotella histicola: 14 reactions and 14 genes.
The model file names no subsystems; reactions are grouped by the subsystem or pathway that their identifiers have in BiGG, VMH, KEGG or MetaCyc, so a group may be only a fragment of its pathway.
Identifiers like pmz:HMPREF0659_A6963 are KEGG genes, often of other species, which seem to stand in for this genome's matching genes.

1. 7-carboxy-7-carbaguanine:ammonia ligase (ADP-forming), EC 6.3.4.20
   2-amino-4-oxo-4,7-dihydro-3H-pyrrolo[2,3-d]pyrimidine-5-carboxylate + ATP + NH3 -> 7-Cyano-7-deazaguanine + H2O + ADP + Phosphate + H+  (cytosol)
   Genes: pmz:HMPREF0659_A6963

2. Molybdenum Cofactor Biosynthesis Protein 1, EC 4.1.99.18
   H2O + GTP -> 8-amino-2,12,12-trihydroxy-4,4a,5a,6,9,10,11,11a,12,12a-decahydro-[1,3,2]dioxaphosphinino[4',5':5,6]pyrano[3,2-g]pteridine 2-oxide + PPi + H+  (cytosol)
   Genes: fjo:Fjoh_4636 or mtuh:I917_06110

3. Gtp 8,9-Hydrolase, EC 3.5.4.16
   H2O + GTP -> Formamidopyrimidine nucleoside triphosphate + H+  (cytosol)
   Genes: pdn:HMPREF9137_1057 or gha:NCTC10459_00851 or wsu:WS2117

4. Formamidopyrimidine Nucleoside Triphosphate Amidohydrolase, EC 3.5.4.16
   H2O + Formamidopyrimidine nucleoside triphosphate <-> Formate + 2,5-Diaminopyrimidine nucleoside triphosphate + H+  (cytosol)
   Genes: pdn:HMPREF9137_1057 or gha:NCTC10459_00851 or wsu:WS2117

5. 2,5-Diaminopyrimidine Nucleoside Triphosphate Mutase, EC 3.5.4.16
   2,5-Diaminopyrimidine nucleoside triphosphate <-> 2,5-Diamino-6-(5'-triphosphoryl-3',4'-trihydroxy-2'-oxopentyl)- amino-4-oxopyrimidine  (cytosol)
   Genes: pdn:HMPREF9137_1057 or gha:NCTC10459_00851 or wsu:WS2117

6. 2-Amino-4-Hydroxy-6-(Erythro-1,2,3-Trihydroxypropyl) Dihydropteridine Triphosphate Hydrolase, EC 3.5.4.16
   2,5-Diamino-6-(5'-triphosphoryl-3',4'-trihydroxy-2'-oxopentyl)- amino-4-oxopyrimidine -> 7,8-Dihydroneopterin 3'-triphosphate + H2O  (cytosol)
   Genes: pdn:HMPREF9137_1057 or gha:NCTC10459_00851 or wsu:WS2117

7. 2-Amino-4-Hydroxy-6-(Erythro-1,2,3-Trihydroxypropyl) Dihydropteridine Triphosphate Phosphohydrolase (Alkaline Optimum), EC 3.1.3.1
   3 H2O + 7,8-Dihydroneopterin 3'-triphosphate -> 3 Phosphate + 2 H+ + Dihydroneopterin  (cytosol)
   Genes: llm:llmg_1854

8. Dihydroneopterin Aldolase, EC 4.1.2.25
   Dihydroneopterin <-> Glycolaldehyde + 6-hydroxymethyl dihydropterin  (cytosol)
   Genes: pfus:ADJ77_10565

9. 2-amino-4-hydroxy-6-hydroxymethyldihydropteridine diphosphokinase, EC 2.7.6.3
   6-hydroxymethyl dihydropterin + ATP <-> 2-Amino-4-hydroxy-6-hydroxymethyl-7-8-dihydropteridinediphosphate + AMP + 2 H+  (cytosol)
   Genes: pje:CRM71_04740 or pfus:ADJ77_03875

10. (2-amino-4-hydroxy-7,8-dihydropteridin-6-yl)methyl-diphosphate:4-aminobenzoate 2-amino-4-hydroxydihydropteridine-6-methenyltransferase, EC 2.5.1.15
   ABEE + 2-Amino-4-hydroxy-6-hydroxymethyl-7-8-dihydropteridinediphosphate -> PPi + Dihydropteroate  (cytosol)
   Genes: pfus:ADJ77_00260

11. 7,8-dihydrofolate synthetase, EC 6.3.2.12, 6.3.2.17
   Dihydropteroate + ATP + L-Glutamate -> ADP + Phosphate + H+ + Dihydrofolate  (cytosol)
   Genes: pdn:HMPREF9137_1865

12. 2-Amino-4-hydroxy-6-hydroxymethyl-7,8-dihydropteridine:4-, EC 2.5.1.15
   ABEE + 6-hydroxymethyl dihydropterin <-> H2O + Dihydropteroate  (cytosol)
   Genes: pfus:ADJ77_00260

13. Aminodeoxychorismate Synthase, EC 2.6.1.85
   L-Glutamine + Chorismate <-> L-Glutamate + ADC  (cytosol)
   Genes: pfus:ADJ77_06420

14. Aminodeoxychorismate Lyase, EC 4.1.3.38
   ADC -> ABEE + Pyruvate + H+  (cytosol)
   Genes: pfus:ADJ77_06425

Subsystem: Folate biosynthesis